# Pentose phosphate pathway - Agrobacterium tumefaciens S33
KEGG pathway ata00030
Organism: Agrobacterium tumefaciens S33 (Prokaryotes > Bacteria > Alphaproteobacteria > Agrobacterium)
The steps and any description are KEGG's general ones. This genome's genes are matched to them by orthology.
Class: Metabolism > Carbohydrate metabolism

The pentose phosphate pathway is a process of glucose turnover that produces NADPH as reducing equivalents and pentoses as essential parts of nucleotides. There are two different phases in the pathway. One is irreversible oxidative phase in which glucose-6P is converted to ribulose-5P by oxidative decarboxylation, and NADPH is generated. The other is reversible non-oxidative phase in which phosphorylated sugars are interconverted to generate xylulose-5P, ribulose-5P, and ribose-5P. Phosphoribosyl pyrophosphate (PRPP) formed from ribose-5P is an activated compound used in the biosynthesis of histidine and purine/pyrimidine nucleotides. This pathway map also shows the Entner-Doudoroff pathway where 6-P-gluconate is dehydrated and then cleaved into pyruvate and glyceraldehyde-3P.

## Pentose phosphate pathway (Pentose phosphate cycle) (module M00004, complete in this genome)
1. beta-D-Glucose 6-phosphate => D-Glucono-1,5-lactone 6-phosphate. beta-D-Glucose 6-phosphate + NADP+ <=> D-Glucono-1,5-lactone 6-phosphate + NADPH + H+ (R02736, EC 1.1.1.363, 1.1.1.49). Catalysed by glucose-6-phosphate 1-dehydrogenase: AWN88_22355. Alternatively: beta-D-Glucose 6-phosphate + NAD+ <=> D-Glucono-1,5-lactone 6-phosphate + NADH + H+ (R10907, EC 1.1.1.363). Catalysed by glucose-6-phosphate 1-dehydrogenase: AWN88_22355.
2. D-Glucono-1,5-lactone 6-phosphate => 6-Phospho-D-gluconate. D-Glucono-1,5-lactone 6-phosphate + H2O <=> 6-Phospho-D-gluconate (R02035, EC 3.1.1.31). Catalysed by 6-phosphogluconolactonase: AWN88_22350.
3. 6-Phospho-D-gluconate => D-Ribulose 5-phosphate. 6-Phospho-D-gluconate + NADP+ <=> D-Ribulose 5-phosphate + CO2 + NADPH + H+ (R01528, EC 1.1.1.44). Catalysed by 6-phosphogluconate dehydrogenase: AWN88_12435. Alternatively: 6-Phospho-D-gluconate + NAD+ <=> D-Ribulose 5-phosphate + CO2 + NADH + H+ (R10221, EC 1.1.1.343). Catalysed by 6-phosphogluconate dehydrogenase: AWN88_12435.
4. D-Ribulose 5-phosphate <=> D-Xylulose 5-phosphate (R01529, EC 5.1.3.1). Catalysed by ribulose-phosphate 3-epimerase: AWN88_14420.
5. From the product of step 3: D-Ribulose 5-phosphate <=> D-Ribose 5-phosphate. D-Ribose 5-phosphate <=> D-Ribulose 5-phosphate (R01056, EC 5.3.1.6). Catalysed by ribose 5-phosphate isomerase A: AWN88_13085.
6. D-Ribose 5-phosphate + D-Xylulose 5-phosphate <=> Sedoheptulose 7-phosphate + D-Glyceraldehyde 3-phosphate. Sedoheptulose 7-phosphate + D-Glyceraldehyde 3-phosphate <=> D-Ribose 5-phosphate + D-Xylulose 5-phosphate (R01641, EC 2.2.1.1). Catalysed by transketolase: AWN88_02790, AWN88_02795, AWN88_08065.
7. Sedoheptulose 7-phosphate + D-Glyceraldehyde 3-phosphate <=> D-Erythrose 4-phosphate + D-Fructose 6-phosphate (R08575, EC 2.2.1.2). Catalysed by transaldolase: AWN88_09990.
8. D-Erythrose 4-phosphate + D-Xylulose 5-phosphate <=> D-Fructose 6-phosphate + D-Glyceraldehyde 3-phosphate. D-Fructose 6-phosphate + D-Glyceraldehyde 3-phosphate <=> D-Erythrose 4-phosphate + D-Xylulose 5-phosphate (R01067, EC 2.2.1.1). Catalysed by transketolase: AWN88_02790, AWN88_02795, AWN88_08065.
9. D-Fructose 6-phosphate <=> alpha-D-Glucose 6-phosphate. alpha-D-Glucose 6-phosphate <=> D-Fructose 6-phosphate (R13199, EC 5.3.1.9). Catalysed by glucose-6-phosphate isomerase: AWN88_21565.
10. alpha-D-Glucose 6-phosphate <=> beta-D-Glucose 6-phosphate (R02739, EC 5.3.1.9). Catalysed by glucose-6-phosphate isomerase: AWN88_21565.

## Entner-Doudoroff pathway, glucose-6P => glyceraldehyde-3P + pyruvate (module M00008, complete in this genome)
1. beta-D-Glucose 6-phosphate => D-Glucono-1,5-lactone 6-phosphate. Reaction R02736 (AWN88_22355), as in step 1 of module M00004.
2. D-Glucono-1,5-lactone 6-phosphate => 6-Phospho-D-gluconate. Reaction R02035 (AWN88_22350), as in step 2 of module M00004.
3. 6-Phospho-D-gluconate => 2-Dehydro-3-deoxy-6-phospho-D-gluconate. 6-Phospho-D-gluconate <=> 2-Dehydro-3-deoxy-6-phospho-D-gluconate + H2O (R02036, EC 4.2.1.12). Catalysed by phosphogluconate dehydratase: AWN88_22345.
4. 2-Dehydro-3-deoxy-6-phospho-D-gluconate <=> D-Glyceraldehyde 3-phosphate + Pyruvate (R05605, EC 4.1.2.14). Catalysed by 2-dehydro-3-deoxyphosphogluconate aldolase / (4S)-4-hydroxy-2-oxoglutarate aldolase: AWN88_10130.

## Further reactions
  D-Fructose 1,6-bisphosphate <=> D-Glyceraldehyde 3-phosphate. D-Fructose 1,6-bisphosphate <=> Glycerone phosphate + D-Glyceraldehyde 3-phosphate (R01068, EC 4.1.2.13). Catalysed by fructose-bisphosphate aldolase, class I: AWN88_08045.
  D-Ribose 5-phosphate <=> 5-Phospho-alpha-D-ribose 1-diphosphate. ATP + D-Ribose 5-phosphate <=> AMP + 5-Phospho-alpha-D-ribose 1-diphosphate (R01049, EC 2.7.6.1). Catalysed by ribose-phosphate pyrophosphokinase: AWN88_16020.
  2-Dehydro-3-deoxy-D-gluconate => 2-Dehydro-3-deoxy-6-phospho-D-gluconate. ATP + 2-Dehydro-3-deoxy-D-gluconate <=> ADP + 2-Dehydro-3-deoxy-6-phospho-D-gluconate (R01541, EC 2.7.1.45). Catalysed by 2-dehydro-3-deoxygluconokinase: AWN88_16425.
  D-Xylulose 5-phosphate => D-Glyceraldehyde 3-phosphate. D-Xylulose 5-phosphate + Orthophosphate <=> Acetyl phosphate + D-Glyceraldehyde 3-phosphate + H2O (R01621, EC 4.1.2.9). Catalysed by xylulose-5-phosphate/fructose-6-phosphate phosphoketolase: AWN88_07115.
  D-Fructose 6-phosphate <=> D-Fructose 1,6-bisphosphate. Diphosphate + D-Fructose 6-phosphate <=> Orthophosphate + D-Fructose 1,6-bisphosphate (R00764, EC 2.7.1.90). Catalysed by diphosphate-dependent phosphofructokinase: AWN88_15550.
  alpha-D-Glucose 6-phosphate <=> beta-D-Fructose 6-phosphate (R02740, EC 5.3.1.9). Catalysed by glucose-6-phosphate isomerase: AWN88_21565.
  D-Gluconic acid => 6-Phospho-D-gluconate. ATP + D-Gluconic acid <=> ADP + 6-Phospho-D-gluconate (R01737, EC 2.7.1.12). Catalysed by gluconokinase: AWN88_20565.
  D-Glycerate => 2-Phospho-D-glycerate. D-Glycerate + ATP <=> 2-Phospho-D-glycerate + ADP (R08572, EC 2.7.1.165). Catalysed by glycerate 2-kinase: AWN88_03045.
  D-Glucono-1,5-lactone => D-Gluconic acid. D-Glucono-1,5-lactone + H2O <=> D-Gluconic acid (R01519, EC 3.1.1.17). Catalysed by gluconolactonase: AWN88_05690.
  D-Ribose <=> D-Ribose 5-phosphate. ATP + D-Ribose <=> ADP + D-Ribose 5-phosphate (R01051, EC 2.7.1.15). Catalysed by ribokinase: AWN88_21365.
  alpha-D-Ribose 1-phosphate <=> D-Ribose 5-phosphate (R01057, EC 5.4.2.2, 5.4.2.7). Catalysed by phosphoglucomutase: AWN88_05475; phosphopentomutase: AWN88_20295.
  2-Deoxy-D-ribose 1-phosphate <=> 2-Deoxy-D-ribose 5-phosphate (R02749, EC 5.4.2.7). Catalysed by phosphopentomutase: AWN88_20295.
  2-Deoxy-D-ribose 5-phosphate <=> D-Glyceraldehyde 3-phosphate. 2-Deoxy-D-ribose 5-phosphate <=> D-Glyceraldehyde 3-phosphate + Acetaldehyde (R01066, EC 4.1.2.4). Catalysed by deoxyribose-phosphate aldolase: AWN88_20270.
  Deoxyribose <=> 2-Deoxy-D-ribose 5-phosphate. 2-Deoxy-D-ribose 5-phosphate + ADP <=> Deoxyribose + ATP (R02750, EC 2.7.1.15). Catalysed by ribokinase: AWN88_21365.
  D-Glucose => D-Glucono-1,5-lactone. D-Glucose + Ubiquinone <=> D-Glucono-1,5-lactone + Ubiquinol (R06620, EC 1.1.5.2). Catalysed by quinoprotein glucose dehydrogenase: AWN88_05185.
  D-Ribose 1,5-bisphosphate => 5-Phospho-alpha-D-ribose 1-diphosphate. D-Ribose 1,5-bisphosphate + ATP <=> 5-Phospho-alpha-D-ribose 1-diphosphate + ADP (R06836, EC 2.7.4.23). Catalysed by ribose 1,5-bisphosphokinase: AWN88_20435.
  D-Glucosaminate-6-phosphate => 2-Dehydro-3-deoxy-6-phospho-D-gluconate. D-Glucosaminate-6-phosphate <=> 2-Dehydro-3-deoxy-6-phospho-D-gluconate + Ammonia (R10408, EC 4.3.1.29). Catalysed by D-glucosaminate-6-phosphate ammonia-lyase: AWN88_03220.

## Modules complete in this genome
  Pentose phosphate pathway (Pentose phosphate cycle) (M00004)
  PRPP biosynthesis, ribose-5P => PRPP (M00005)
  Pentose phosphate pathway, oxidative phase, glucose-6P => ribulose-5P (M00006)
  Pentose phosphate pathway, non-oxidative phase, fructose-6P => ribose-5P (M00007)
  Entner-Doudoroff pathway, glucose-6P => glyceraldehyde-3P + pyruvate (M00008)
